Model Exported from COBRA Toolbox (Rimmi-K/chkn26): Heme synthesis
Organism: an organism or community that the file does not name
19 reactions and 10 genes.

1. porphobilinogen synthase, EC 4.2.1.24
   2 5-Amino-4-oxopentanoate -> H+ + 2 H2O + Porphobilinogen  (cytosol)
   Genes: 417273

2. hydroxymethylbilane synthase, EC 2.5.1.61
   H2O + 4 Porphobilinogen -> 4 Ammonium + Hydroxymethylbilane  (cytosol)
   Genes: 419701

3. uroporphyrinogen-III synthase, EC 4.2.1.75
   Hydroxymethylbilane -> H2O + Uroporphyrinogen III  (cytosol)
   Genes: 426223

4. uroporphyrinogen decarboxylase (uroporphyrinogen III), EC 4.1.1.37
   4 H+ + Uroporphyrinogen III -> 4 CO2 + Coproporphyrinogen III  (cytosol)
   Genes: 424590

5. coproporphyrinogen oxidase (O2 required), EC 1.3.3.3
   2 H+ + O2 + Coproporphyrinogen III -> 2 H2O + 2 CO2 + Protoporphyrinogen IX  (cytosol)
   Genes: 418377

6. protoporphyrinogen IX mitochondrial transport
   Protoporphyrinogen IX [cytosol] <-> Protoporphyrinogen IX [unknownCompartment5]

7. protoporphyrinogen oxidase, mitochondrial, EC 1.3.3.4
   3 O2 + 2 Protoporphyrinogen IX -> 6 H2O + 2 Protoporphyrin  (unknownCompartment5)
   Genes: 107051238

8. Ferrochelatase, mitochondrial, EC 4.99.1.1
   Protoporphyrin + Fe2+ -> 2 H+ + Protoheme  (unknownCompartment5)
   Genes: 374020

9. RE3052
   2 H+ + Coproporphyrinogen III -> Coproporphyrin III  (cytosol)

10. RE3053
   2 H+ + Uroporphyrinogen III -> Uroporphyrin III  (cytosol)

11. RE3637
   2 H+ + Uroporphyrinogen III -> Uroporphyrin I  (cytosol)

12. HMR 4771
   H2O + Uroporphyrin I <-> Hydroxymethylbilane  (cytosol)

13. Uroporphyrinogen Decarboxylase
   4 H+ + Uroporphyrin I -> 4 CO2 + Coproporphyrinogen I  (cytosol)
   Genes: 424590

14. RE3051
   Coproporphyrinogen I <-> 6 H+ + Coproporphyrin I  (cytosol)

15. Fe(II):oxygen oxidoreductase Porphyrin and chlorophyll metabolism EC:1.16.3.1
   4 H+ + O2 + 4 Fe2+ <-> 2 H2O + 4 Fe3+  (unknownCompartment5)
   Genes: 427244

16. coproporphyrinogen oxidase (O2 required), mitochondrial, EC 1.3.3.3
   2 H+ + O2 + Coproporphyrinogen III -> 2 CO2 + 2 H2O + Protoporphyrinogen IX  (unknownCompartment5)
   Genes: 418377

17. 5-Aminolevulinate mitochondrial transport
   5-Amino-4-oxopentanoate [cytosol] <-> 5-Amino-4-oxopentanoate [unknownCompartment5]

18. Fe(II):oxygen oxidoreductase Porphyrin and chlorophyll metabolism EC:1.16.3.1
   4 H+ + O2 + 4 Fe2+ <-> 2 H2O + 4 Fe3+  (unknownCompartment2)
   Genes: 771940 or 422168

19. Fe(III) reduction (ascorbate)
   2 Fe3+ + L-Ascorbate -> H+ + 2 Fe2+ + dehydroascorbide(1-)  (unknownCompartment2)

Genes: 771940, 422168, 424590, 417273, 419701, 426223, 418377, 107051238, 374020, 427244